Inorganic Ion Transport and Metabolism in an organism or community that the file does not name
Subsystem of SRR9222511.asm1 (Gibbons-Lab/2021_microbiome_course_data), a genome-scale metabolic model of an organism or community that the file does not name. It holds 65 reactions and 52 genes.
The model file names no subsystems; reactions are grouped by the subsystem or pathway that their identifiers have in BiGG, VMH, KEGG or MetaCyc, so a group may be only a fragment of its pathway.

- Calcium [cytosol] + Sodium [periplasm] ⇌ Calcium [periplasm] + Sodium [cytosol]. Calcium / sodium antiporter (1:1), encoded by k141_2609_97.
- ATP [cytosol] + Copper [cytosol] + H2O [cytosol] → ADP [cytosol] + Copper [periplasm] + H+ [cytosol] + Phosphate [cytosol]. Copper (Cu+2) ABC transporter (periplasm) (EC 3.6.3.4), encoded by k141_1376_3 or k141_218_37 or k141_297_109.
- 2-3-dihydroxybenzoylserine trimer-Fe-III [extracellular space] + H+ [periplasm] → 2-3-dihydroxybenzoylserine trimer-Fe-III [periplasm] + H+ [cytosol]. 23dhbsz3  Fe III import, encoded by k141_2477_141 or k141_388_12.
- ATP [cytosol] + 2-3-dihydroxybenzoylserine trimer-Fe-III [periplasm] + H2O [cytosol] → ADP [cytosol] + 2-3-dihydroxybenzoylserine trimer-Fe-III [cytosol] + H+ [cytosol] + Phosphate [cytosol]. 23dhbsz3 Fe III transport via ABC system periplasm, encoded by k141_2156_6 and k141_2156_7 and k141_2477_176.
- 2 2-3-dihydroxybenzoylserine trimer-Fe-III + Reduced FMN → 2 2-3-dihydroxybenzoylserine trimer + 2 Fe2+ + FMN C17H19N4O9P + 4 H+ in the cytosol. Fe3dhbzs3 Fe III reduction and offloading, no gene assigned.
- 2-3-dihydroxybenzoylserine trimer + H2O → 2-3-dihydroxybenzoylserine dimer + 2,3-dihydroxybenzoylserine + H+ in the cytosol. 23DHBS polymer hydrolase, no gene assigned.
- 2-3-dihydroxybenzoylserine dimer + H2O → 2 2,3-dihydroxybenzoylserine + H+ in the cytosol. 23DHBS polymer hydrolase, no gene assigned.
- Fe2+ [cytosol] + H+ [periplasm] → Fe2+ [periplasm] + H+ [cytosol]. Iron (Fe+2) transport out via proton antiport (periplasm), encoded by k141_1124_4.
- ATP [cytosol] + Fe2+ [periplasm] + H2O [cytosol] → ADP [cytosol] + Fe2+ [cytosol] + H+ [cytosol] + Phosphate [cytosol]. Iron (II) transport via ABC system (periplasm), encoded by k141_1030_12 or k141_218_43.
- 4 Fe2+ + 4 H+ + O2 → 4 Iron (Fe3+) + 2 H2O in the cytosol. Ferroxidase (EC 1.16.3.1), encoded by k141_1570_2.
- Fe2+ [periplasm] + H+ [periplasm] → Fe2+ [cytosol] + H+ [cytosol]. Iron (II) transport in via proton symport (periplasm), encoded by k141_2670_76.
- 4 Fe2+ + 4 H+ + O2 → 4 Iron (Fe3+) + 2 H2O in the periplasm. Ferroxidase (EC 1.16.3.1), no gene assigned.
- ATP [cytosol] + Iron (Fe3+) [periplasm] + H2O [cytosol] → ADP [cytosol] + Iron (Fe3+) [cytosol] + H+ [cytosol] + Phosphate [cytosol]. Iron (III) transport via ABC system (periplasm to cytoplasm) (EC 3.6.3.30), encoded by k141_1124_44 or (k141_1124_44 and k141_2549_167).
- ATP [cytosol] + Fe(III)dicitrate [periplasm] + H2O [cytosol] → ADP [cytosol] + 2 Citrate [cytosol] + Iron (Fe3+) [cytosol] + H+ [cytosol] + Phosphate [cytosol]. Iron transport from ferric-dicitrate via ABC system (periplasm), encoded by k141_2156_7 or k141_2477_177 or (k141_1331_2 and k141_2156_7 and k141_2477_176).
- ATP [cytosol] + Fe-enterobactin [periplasm] + H2O [cytosol] → ADP [cytosol] + Fe-enterobactin [cytosol] + H+ [cytosol] + Phosphate [cytosol]. Fe-enterobactin transport via ABC system (periplasm) (EC 3.6.3.34), encoded by (k141_2156_6 and k141_2156_7) or (k141_2156_6 and k141_2156_7 and k141_2477_176).
- FADH2 + 2 Fe-enterobactin → 2 Enterochelin + FAD + 2 Fe2+ + 2 H+ in the cytosol. Fe-enterobactin reduction (Fe(III)-unloading), no gene assigned.
- Enterochelin [periplasm] + H+ [periplasm] → Enterochelin [extracellular space] + H+ [cytosol]. Enterochelin transport (secretion periplasm), no gene assigned.
- Hydrogen sulfide + 2 O2 → 2 H+ + Sulfate in the cytosol. Hydrogen sulfide oxidation, spontaneous (no gene).
- ATP [cytosol] + H2O [cytosol] + Mercury charged 2 [cytosol] → ADP [cytosol] + H+ [cytosol] + Mercury charged 2 [periplasm] + Phosphate [cytosol]. Mercury (Hg+2) ABC transporter (periplasm), encoded by k141_218_37.
- H+ [periplasm] + Mercury charged 2 [cytosol] → H+ [cytosol] + Mercury charged 2 [periplasm]. Mercury (Hg+2) transport out via proton antiport (periplasm), encoded by k141_1124_4.
- Magnesium [periplasm] → Magnesium [cytosol]. Magnesium (+2) transport in via diffusion, encoded by k141_1494_95.
- ATP [cytosol] + H2O [cytosol] + Magnesium [periplasm] → ADP [cytosol] + H+ [cytosol] + Magnesium [cytosol] + Phosphate [cytosol]. Magnesium (Mg+2) ABC transporter (ubtake, periplasm) (EC 3.6.3.2), encoded by k141_1494_95 or k141_2549_107.
- Nitrous oxide [periplasm] ⇌ Nitrous oxide [cytosol]. Nitrious oxide transport (diffusion), spontaneous (no gene).
- 2 H+ [periplasm] + Sodium [cytosol] → 2 H+ [cytosol] + Sodium [periplasm]. Sodium proton antiporter (H:NA is 2) (periplasm), encoded by k141_2003_14.
- H+ [periplasm] + Sodium [cytosol] → H+ [cytosol] + Sodium [periplasm]. Sodium transport out via proton antiport (cytoplasm to periplasm), encoded by k141_1377_45 or k141_2156_31 or k141_2214_120 or k141_2609_8.
- Ammonium [periplasm] ⇌ Ammonium [cytosol]. Ammonia reversible transport (periplasm), spontaneous (no gene).
- O2 [periplasm] ⇌ O2 [cytosol]. O2 transport via diffusion (periplasm), spontaneous (no gene).
- Phosphate [cytosol] → Phosphate [periplasm]. Phosphate export via facillated diffusion (periplasm), encoded by k141_1575_10.
- ATP [cytosol] + H2O [cytosol] + Phosphate [periplasm] → ADP [cytosol] + H+ [cytosol] + 2 Phosphate [cytosol]. Phosphate transport via ABC system (uptake, periplasm) (EC 3.6.3.27), encoded by k141_2549_193 and k141_2549_194 and k141_2549_195.
- H+ [periplasm] + Salmochelin-S2-Fe-III [extracellular space] → H+ [cytosol] + Salmochelin-S2-Fe-III [periplasm]. Salmochelin s2 Fe III import, encoded by k141_297_71.
- ATP [cytosol] + H2O [cytosol] + Salmochelin-S2-Fe-III [periplasm] → ADP [cytosol] + H+ [cytosol] + Phosphate [cytosol] + Salmochelin-S2-Fe-III [cytosol]. Salmochelin s2 Fe III transport via ABC system periplasm, encoded by (k141_2156_6 and k141_2156_7) or (k141_2156_6 and k141_2156_7 and k141_2477_176).
- FADH2 + 2 Salmochelin-S2-Fe-III → FAD + 2 Fe2+ + 4 H+ + 2 Salmochelin-S2 in the cytosol. Salmochelin s2 Fe III reduction and offloading, no gene assigned.
- H2O + Salmochelin-S2 → Salmochelin-S1 + Salmochelin-SX in the cytosol. Salmochelin s2 hydrolase, no gene assigned.
- H2O + Salmochelin-S1 → 2,3-dihydroxybenzoylserine + Salmochelin-SX + H+ in the cytosol. Salmochelin s1 hydrolase, no gene assigned.
- ATP [cytosol] + H2O [cytosol] + Salmochelin-S4-Fe-III [periplasm] → ADP [cytosol] + H+ [cytosol] + Phosphate [cytosol] + Salmochelin-S4-Fe-III [cytosol]. Salmochelin S4 Fe III transport via ABC system periplasm, encoded by (k141_2156_6 and k141_2156_7) or (k141_2156_6 and k141_2156_7 and k141_2477_176).
- FADH2 + 2 Salmochelin-S4-Fe-III → FAD + 2 Fe2+ + 4 H+ + 2 Salmochelin-S4 in the cytosol. Salmochelin S4 Fe III reduction Fe III unloading, no gene assigned.
- H+ [periplasm] + Salmochelin-S4 [periplasm] → H+ [cytosol] + Salmochelin-S4 [extracellular space]. Salmochelin S4 transport secretion periplasm, no gene assigned.
- Selenite [extracellular space] ⇌ Selenite [cytosol]. Selenite transport via diffusion, cytosol, no gene assigned.
- ATP [cytosol] + H2O [cytosol] + Selenate [periplasm] → ADP [cytosol] + H+ [cytosol] + Phosphate [cytosol] + Selenate [cytosol]. Selenatenate transport via ABC system (periplasm), encoded by k141_2549_167 or k141_610_84.
- Selenate [extracellular space] ⇌ Selenate [cytosol]. SELt, no gene assigned.
- 2 H+ [periplasm] + Selenate [periplasm] → 2 H+ [cytosol] + Selenate [cytosol]. Selenate transport via proton symport (periplasm), encoded by k141_610_84.
- ATP [cytosol] + H2O [cytosol] + Selenite [periplasm] → ADP [cytosol] + H+ [cytosol] + Phosphate [cytosol] + Selenite [cytosol]. Selenite ABC transporter (periplasm), encoded by k141_610_84.
- H+ [periplasm] + Selenite [periplasm] → H+ [cytosol] + Selenite [cytosol]. Selenite transport via proton symport (periplasm), encoded by k141_610_84.
- H+ [periplasm] + Sulfate [periplasm] → H+ [cytosol] + Sulfate [cytosol]. Sulfate transport in via proton symport (periplasm to cytoplasm), encoded by k141_115_19.
- ATP [cytosol] + H2O [cytosol] + Sulfate [periplasm] → ADP [cytosol] + H+ [cytosol] + Phosphate [cytosol] + Sulfate [cytosol]. Sulfate transport via ABC system (periplasm) (EC 3.6.3.25), encoded by k141_610_84 or (k141_2549_193 and k141_361_136).
- ATP [cytosol] + H2O [cytosol] + Thiosulfate [periplasm] → ADP [cytosol] + H+ [cytosol] + Phosphate [cytosol] + Thiosulfate [cytosol]. Thiosulfate transport via ABC system (periplasm) (EC 3.6.3.25), encoded by k141_610_84.
- ATP [cytosol] + Cadmium [cytosol] + H2O [cytosol] → ADP [cytosol] + Cadmium [periplasm] + H+ [cytosol] + Phosphate [cytosol]. Cadmium (Cd+2) ABC transporter (periplasm) (EC 3.6.3.3, 3.6.3.46), encoded by k141_218_37.
- Cadmium [periplasm] → Cadmium [cytosol]. Cadmium (+2) transport in via permease (no H+), no gene assigned.
- Cadmium [cytosol] + H+ [periplasm] → Cadmium [periplasm] + H+ [cytosol]. Cadmium (Cd+2) transport out via proton antiport (periplasm), encoded by k141_1124_4.
- 2 Chloride [cytosol] + H+ [periplasm] → 2 Chloride [periplasm] + H+ [cytosol]. Chloride transport out via proton antiport (2:1) (periplasm), encoded by k141_1821_1 or k141_2170_2 or k141_2477_131.
- Chloride [periplasm] → Chloride [cytosol]. Chloride ion transport in via diffusion (periplasm), encoded by k141_2477_131.
- ATP [cytosol] + Co2+ [cytosol] + H2O [cytosol] → ADP [cytosol] + Co2+ [periplasm] + H+ [cytosol] + Phosphate [cytosol]. Cobalt (Co+2) ABC transporter (periplasm), encoded by k141_218_37 or (k141_2477_85 and k141_297_41).
- ATP [cytosol] + Co2+ [periplasm] + H2O [cytosol] → ADP [cytosol] + Co2+ [cytosol] + H+ [cytosol] + Phosphate [cytosol]. Cobalt II transport via ABC system periplasm I, encoded by k141_2477_85 or (k141_2477_85 and k141_297_41).
- Co2+ [cytosol] + H+ [periplasm] → Co2+ [periplasm] + H+ [cytosol]. Cobalt (Co+2) transport out via proton antiport (periplasm), encoded by k141_1124_4.
- ATP [cytosol] + H2O [cytosol] + Potassium [periplasm] → ADP [cytosol] + H+ [cytosol] + Potassium [cytosol] + Phosphate [cytosol]. Potassium ABC transporter (periplasm) (EC 3.6.3.10, 3.6.3.12), encoded by (k141_2450_17 and k141_2450_18) or (k141_2450_17 and k141_2450_18 and k141_2450_19) or (k141_2450_17 and k141_2450_18 and k141_2450_19 and k141_2450_21).
- H+ [periplasm] + Potassium [cytosol] → H+ [cytosol] + Potassium [periplasm]. Potassium transport out via proton antiport (periplasm), encoded by k141_1377_45 or k141_1580_122 or k141_218_63 or k141_2214_120 or k141_2541_1.
- H+ [periplasm] + Potassium [periplasm] → H+ [cytosol] + Potassium [cytosol]. Potassium transport in via proton symport (periplasm), encoded by k141_1580_41 or k141_2549_45 or k141_364_2 or (k141_2549_45 and k141_364_2).
- H+ [periplasm] + Manganese [cytosol] → H+ [cytosol] + Manganese [periplasm]. Manganese (Mn+2) transport out via proton antiport (periplasm), encoded by k141_1124_4.
- ATP [cytosol] + H2O [cytosol] + Manganese [periplasm] → ADP [cytosol] + H+ [cytosol] + Manganese [cytosol] + Phosphate [cytosol]. Manganese Mn2 transport via ABC system periplasm (EC 3.6.3.35), encoded by k141_218_43 or k141_610_67 or (k141_218_43 and k141_2477_177) or (k141_218_43 and k141_610_67).
- ATP [cytosol] + H2O [cytosol] + Nickel [cytosol] → ADP [cytosol] + H+ [cytosol] + Nickel [periplasm] + Phosphate [cytosol]. Nickle (Ni+2) ABC transporter (periplasm) (EC 3.6.3.24), encoded by k141_218_37.
- ATP [cytosol] + H2O [cytosol] + Nickel [periplasm] → ADP [cytosol] + H+ [cytosol] + Nickel [cytosol] + Phosphate [cytosol]. Nickel transport via ABC system (uptake, periplasm) (EC 3.6.3.24), encoded by k141_2477_185 or k141_582_2 or (k141_2477_85 and k141_297_41).
- H+ [periplasm] + Nickel [cytosol] → H+ [cytosol] + Nickel [periplasm]. Nickle (Ni+2) transport out via proton antiport (periplasm), encoded by k141_1124_4.
- ATP [cytosol] + H2O [cytosol] + Zinc [cytosol] → ADP [cytosol] + H+ [cytosol] + Phosphate [cytosol] + Zinc [periplasm]. Zinc (Zn+2) ABC transporter, efflux (periplasm) (EC 3.6.3.5), encoded by k141_218_37.
- ATP [cytosol] + H2O [cytosol] + Zinc [periplasm] → ADP [cytosol] + H+ [cytosol] + Phosphate [cytosol] + Zinc [cytosol]. Zinc (Zn+2) transport via ABC system (periplasm) (EC 3.6.3.5), encoded by k141_610_67 or (k141_218_43 and k141_610_67) or (k141_218_43 and k141_610_66 and k141_610_67).
- H+ [periplasm] + Zinc [cytosol] → H+ [cytosol] + Zinc [periplasm]. Zinc (Zn+2) transport out via proton antiport (periplasm), encoded by k141_1124_4.

Genes: k141_2609_97, k141_218_37, k141_1124_4, k141_1821_1, k141_2170_2, k141_2477_131, k141_2477_85, k141_297_41, k141_1376_3, k141_297_109, k141_2156_6, k141_2156_7, k141_2477_176, k141_2477_141, k141_388_12, k141_1030_12, k141_218_43, k141_2670_76, k141_2477_177, k141_1331_2, k141_1124_44, k141_2549_167, k141_1570_2, k141_2450_17, k141_2450_18, k141_2450_19, k141_2450_21, k141_1580_41, k141_2549_45, k141_364_2, k141_1377_45, k141_1580_122, k141_218_63, k141_2214_120, k141_2541_1, k141_1494_95, k141_2549_107, k141_610_67, k141_2003_14, k141_2156_31, k141_2609_8, k141_2477_185, k141_582_2, k141_1575_10, k141_2549_193, k141_2549_194, k141_2549_195, k141_297_71, k141_610_84, k141_115_19, k141_361_136, k141_610_66